Porphyrin and chlorophyll metabolism in Mesoplasma florum (strain ATCC 33453 / NBRC 100688 / NCTC 11704 / L1)
Subsystem of Path2Models BMID000000141045, a genome-scale metabolic model of Mesoplasma florum (strain ATCC 33453 / NBRC 100688 / NCTC 11704 / L1). It holds 1 reaction and 2 genes.
The model assigns no subsystems; reactions are grouped by the KEGG pathway of their KEGG reaction, so a group may be only a fragment of its pathway. Arrows are two-way because the pipeline did not curate directions.

reaction | equation | compartment | EC | gene rule | PMID
L-glutamate:tRNA(Glu) ligase (AMP-forming) | ATP + L-glutamate + tRNA(Glu) ⇌ diphosphate(3-) + AMP + L-glutamyl-tRNA(Glu) | intracellular | 6.1.1.17, 6.1.1.24 | gltX [Mfl651] or MetaCyc_GHIB_669_MONOMER | -